Membrane Lipid Metabolism in an organism or community that the file does not name
Subsystem of SRR9205807.asm1 (Gibbons-Lab/2021_microbiome_course_data), a genome-scale metabolic model of an organism or community that the file does not name. It holds 16 reactions and 9 genes.
The model file names no subsystems; reactions are grouped by the subsystem or pathway that their identifiers have in BiGG, VMH, KEGG or MetaCyc, so a group may be only a fragment of its pathway.

1. Acetyl-CoA C-acyltransferase (hexanoyl-CoA) (r), EC 2.3.1.9
   Acetyl-CoA + Hexanoyl-CoA (n-C6:0CoA) ⇌ 3-Oxooctanoyl-CoA + Coenzyme A  (cytosol)

2. Acetyl-CoA carboxylase, EC 6.4.1.2
   Acetyl-CoA + ATP + Bicarbonate → ADP + H+ + Malonyl CoA + Phosphate  (cytosol)
   Genes: k141_40_102 or k141_40_104 or k141_40_39 or (k141_40_102 and k141_62_388)

3. Malonyl-CoA-ACP transacylase, EC 2.3.1.-, 2.3.1.0, 2.3.1.39, 2.3.1.85, 2.3.1.86
   Acyl carrier protein + Malonyl CoA ⇌ Coenzyme A + Malonyl-[acyl-carrier protein]  (cytosol)
   Genes: k141_22_2 or (k141_22_2 and k141_26_9)

4. Acyl-CoA dehydrogenase (hexanoyl-CoA), EC 1.3.99.3
   Flavin adenine dinucleotide oxidized + Hexanoyl-CoA (n-C6:0CoA) ⇌ Flavin adenine dinucleotide reduced + Trans-Hex-2-enoyl-CoA  (cytosol)
   Genes: k141_40_154

5. Acyl-CoA dehydrogenase (octanoyl-CoA), EC 1.3.3.6, 1.3.8.7, 1.3.8.8, 1.3.99.-, 1.3.99.3
   Flavin adenine dinucleotide oxidized + Octanoyl-CoA (n-C8:0CoA) ⇌ Flavin adenine dinucleotide reduced + Trans-Oct-2-enoyl-CoA  (cytosol)
   Genes: k141_40_154

6. Acyl-CoA dehydrogenase (decanoyl-CoA), EC 1.3.99.3
   Decanoyl-CoA (n-C10:0CoA) + Flavin adenine dinucleotide oxidized ⇌ Trans-Dec-2-enoyl-CoA + Flavin adenine dinucleotide reduced  (cytosol)
   Genes: k141_40_154

7. Acyl-CoA dehydrogenase (dodecanoyl-CoA), EC 1.3.3.6, 1.3.8.7, 1.3.8.8, 1.3.99.-, 1.3.99.3
   Dodecanoyl-CoA (n-C12:0CoA) + Flavin adenine dinucleotide oxidized ⇌ Trans-Dodec-2-enoyl-CoA + Flavin adenine dinucleotide reduced  (cytosol)
   Genes: k141_40_154

8. Acyl-CoA dehydrogenase (tetradecanoyl-CoA), EC 1.3.3.6, 1.3.8.7, 1.3.8.8, 1.3.8.9, 1.3.99.-, 1.3.99.3
   Flavin adenine dinucleotide oxidized + Tetradecanoyl-CoA (n-C14:0CoA) ⇌ Flavin adenine dinucleotide reduced + Trans-Tetradec-2-enoyl-CoA  (cytosol)
   Genes: k141_40_154

9. 3-cis-2-trans-enoyl-CoA isomerase, EC 5.3.3.8
   Tetradecenoyl-CoA (n-C14:1CoA) ⇌ Trans-Tetradec-2-enoyl-CoA  (cytosol)

10. Acyl-CoA dehydrogenase (hexadecanoyl-CoA), EC 1.3.3.6, 1.3.8.7, 1.3.8.8, 1.3.8.9, 1.3.99.-, 1.3.99.3
   Flavin adenine dinucleotide oxidized + Palmitoyl-CoA (n-C16:0CoA) ⇌ Flavin adenine dinucleotide reduced + Trans-Hexadec-2-enoyl-CoA  (cytosol)
   Genes: k141_40_154

11. Acyl-CoA dehydrogenase (octadecanoyl-CoA)
   Flavin adenine dinucleotide oxidized + Stearoyl-CoA (n-C18:0CoA) ⇌ Flavin adenine dinucleotide reduced + Trans-Octadec-2-enoyl-CoA  (cytosol)
   Genes: k141_40_154

12. Acetyl-CoA C-acyltransferase (3-oxovaleryl-CoA)
   Acetyl-CoA + Propanoyl-CoA ⇌ 3-Ocopentanoyl-CoA + Coenzyme A  (cytosol)

13. 3-hydroxyacyl-CoA dehydrogenase (3-hydroxyacyl-CoA dehydrogenase (3-oxovaleryl-CoA))
   3-Ocopentanoyl-CoA + H+ + Nicotinamide adenine dinucleotide - reduced ⇌ 3-Hydroxypentoyl-CoA + Nicotinamide adenine dinucleotide  (cytosol)

14. 3-hydroxyacyl-CoA dehydratase (3-hydroxypentanoyl-CoA)
   3-Hydroxypentoyl-CoA ⇌ H2O + Pent-2-enoyl-CoA  (cytosol)

15. Acyl-CoA dehydrogenase (butanoyl-CoA), EC 1.3.3.6, 1.3.8.1, 1.3.8.7, 1.3.99.-, 1.3.99.3
   Butanoyl-CoA + Flavin adenine dinucleotide oxidized → Crotonoyl-CoA + Flavin adenine dinucleotide reduced  (cytosol)
   Genes: k141_40_154

16. Acyl-CoA dehydrogenase (butanoyl-CoA)
   Crotonoyl-CoA + Flavin adenine dinucleotide reduced → Butanoyl-CoA + Flavin adenine dinucleotide oxidized  (cytosol)
   Genes: k141_40_154 or k141_40_155 or k141_40_156

Genes: k141_40_102, k141_40_104, k141_40_39, k141_62_388, k141_40_154, k141_40_155, k141_40_156, k141_22_2, k141_26_9